# Nucleotide metabolism - Vibrio cidicii
KEGG pathway vcid01232
Organism: Vibrio cidicii (Prokaryotes > Bacteria > other Gammaproteobacteria > Vibrio)
The steps and any description are KEGG's general ones. This genome's genes are matched to them by orthology.
Only part of this genome's gene assignments is listed here.
Class: Pathway map

## Adenine ribonucleotide biosynthesis, IMP => ADP,ATP (module M00049, complete in this genome)
1. IMP => N6-(1,2-Dicarboxyethyl)-AMP. Reaction R01135.
2. N6-(1,2-Dicarboxyethyl)-AMP => AMP. N6-(1,2-Dicarboxyethyl)-AMP <=> Fumarate + AMP (R01083, EC 4.3.2.2). Catalysed by adenylosuccinate lyase: purB (ACSEYT_05220).
3. AMP <=> ADP. Reaction R00127 or R00333.
4. ADP <=> ATP. ATP + NDP <=> ADP + Nucleoside triphosphate (R00331, EC 2.7.4.6). Catalysed by nucleoside-diphosphate kinase: ndk (ACSEYT_11575).

## Deoxyribonucleotide biosynthesis, ADP/GDP/CDP/UDP => dATP/dGTP/dCTP/dUTP (module M00053, partly present)
1. ADP => dADP. dADP + Thioredoxin disulfide + H2O <=> Thioredoxin + ADP (R02017, EC 1.17.4.1). Catalysed by ribonucleoside-diphosphate reductase alpha chain: nrdA (ACSEYT_08800).
2. dADP <=> dATP. ATP + dADP <=> ADP + dATP (R01137, EC 2.7.4.6). Catalysed by nucleoside-diphosphate kinase: ndk.
3. New starting compound: GDP => dGDP. dGDP + Thioredoxin disulfide + H2O <=> GDP + Thioredoxin (R02019, EC 1.17.4.1). Catalysed by ribonucleoside-diphosphate reductase alpha chain: nrdA.
4. dGDP <=> dGTP. ATP + dGDP <=> ADP + dGTP (R01857, EC 2.7.4.6). Catalysed by nucleoside-diphosphate kinase: ndk.
5. New starting compound: CDP => dCDP. dCDP + Thioredoxin disulfide + H2O <=> Thioredoxin + CDP (R02024, EC 1.17.4.1). Catalysed by ribonucleoside-diphosphate reductase alpha chain: nrdA.
6. dCDP <=> dCTP. ATP + dCDP <=> ADP + dCTP (R02326, EC 2.7.4.6). Catalysed by nucleoside-diphosphate kinase: ndk.
7. New starting compound: UDP <=> dUDP. dUDP + Thioredoxin disulfide + H2O <=> Thioredoxin + UDP (R02018, EC 1.17.4.1). Catalysed by ribonucleoside-diphosphate reductase alpha chain: nrdA.
8. dUDP <=> dUTP. ATP + dUDP <=> ADP + dUTP (R02331, EC 2.7.4.6). Catalysed by nucleoside-diphosphate kinase: ndk.

## Adenine ribonucleotide degradation, AMP => Urate (module M00958, partly present)
1. AMP => IMP. Reaction R00181.
2. IMP => Inosine. IMP + H2O <=> Inosine + Orthophosphate (R01126, EC 3.1.3.5). Catalysed by 5'/3'-nucleotidase: surE (ACSEYT_02410).
3. From the substrate of step 1: AMP => Adenosine. AMP + H2O <=> Adenosine + Orthophosphate (R00183, EC 3.1.3.5). Catalysed by 5'/3'-nucleotidase: surE.
4. Adenosine => Inosine. Adenosine + H2O <=> Inosine + Ammonia (R01560, EC 3.5.4.4). Catalysed by adenosine deaminase: add (ACSEYT_16745).
5. Inosine <=> Hypoxanthine. Inosine + Orthophosphate <=> Hypoxanthine + alpha-D-Ribose 1-phosphate (R01863, EC 2.4.2.1). Catalysed by purine-nucleoside phosphorylase: deoD (ACSEYT_03245), deoD (ACSEYT_19785).
6. Hypoxanthine => Xanthine. Reaction R01768 or R01769.
7. Xanthine => Urate. Reaction R02103 or R02107.

## Guanine ribonucleotide biosynthesis, IMP => GDP,GTP (module M00050, partly present)
1. IMP => Xanthosine 5'-phosphate. Reaction R01130.
2. Xanthosine 5'-phosphate => GMP. ATP + Xanthosine 5'-phosphate + Ammonia <=> AMP + Diphosphate + GMP (R01230, EC 6.3.5.2). Catalysed by GMP synthase (glutamine-hydrolysing): guaA (ACSEYT_11515). Alternatively: ATP + Xanthosine 5'-phosphate + L-Glutamine + H2O <=> AMP + Diphosphate + GMP + L-Glutamate (R01231, EC 6.3.5.2). Catalysed by GMP synthase (glutamine-hydrolysing): guaA.
3. GMP <=> GDP. Reaction R00332.
4. GDP <=> GTP. ATP + GDP <=> ADP + GTP (R00330, EC 2.7.4.6). Catalysed by nucleoside-diphosphate kinase: ndk.

## Pyrimidine ribonucleotide biosynthesis, UMP => UDP/UTP,CDP/CTP (module M00052, partly present)
1. UMP <=> UDP. ATP + UMP <=> ADP + UDP (R00158, EC 2.7.4.22). Catalysed by uridylate kinase: pyrH (ACSEYT_03655).
2. UDP <=> UTP. ATP + UDP <=> ADP + UTP (R00156, EC 2.7.4.6). Catalysed by nucleoside-diphosphate kinase: ndk.
3. UTP => CTP. Reaction R00571 or R00573.
4. CTP <=> CDP. ATP + CDP <=> ADP + CTP (R00570, EC 2.7.4.6). Catalysed by nucleoside-diphosphate kinase: ndk.

## Guanine ribonucleotide degradation, GMP => Urate (module M00959, partly present)
1. GMP => Guanosine. GMP + H2O <=> Guanosine + Orthophosphate (R01227, EC 3.1.3.5). Catalysed by 5'/3'-nucleotidase: surE.
2. Guanosine <=> Guanine. Guanosine + Orthophosphate <=> Guanine + alpha-D-Ribose 1-phosphate (R02147, EC 2.4.2.1). Catalysed by purine-nucleoside phosphorylase: deoD.
3. Guanine => Xanthine. Reaction R01676.
4. Xanthine => Urate. Reaction R02103 or R02107.

## Further reactions
- dTMP => dTDP. ATP + dTMP <=> ADP + dTDP (R02094, EC 2.7.4.9). Catalysed by dTMP kinase: tmk (ACSEYT_04945).
- dTDP <=> dTTP. ATP + dTDP <=> ADP + dTTP (R02093, EC 2.7.4.6). Catalysed by nucleoside-diphosphate kinase: ndk.
- Adenine <=> AMP. AMP + Diphosphate <=> Adenine + 5-Phospho-alpha-D-ribose 1-diphosphate (R00190, EC 2.4.2.7). Catalysed by adenine phosphoribosyltransferase: apt (ACSEYT_04320).
- Hypoxanthine => IMP. IMP + Diphosphate <=> Hypoxanthine + 5-Phospho-alpha-D-ribose 1-diphosphate (R01132, EC 2.4.2.8). Catalysed by hypoxanthine phosphoribosyltransferase: hpt (ACSEYT_02785).
- dGMP => Deoxyguanosine. dGMP + H2O <=> Deoxyguanosine + Orthophosphate (R01968, EC 3.1.3.5, 3.1.3.89). Catalysed by 5'/3'-nucleotidase: surE; 5'-deoxynucleotidase: yfbR (ACSEYT_10085).
- Deoxyguanosine <=> Guanine. Deoxyguanosine + Orthophosphate <=> Guanine + 2-Deoxy-D-ribose 1-phosphate (R01969, EC 2.4.2.1). Catalysed by purine-nucleoside phosphorylase: deoD.
- Guanine => GMP. GMP + Diphosphate <=> Guanine + 5-Phospho-alpha-D-ribose 1-diphosphate (R01229, EC 2.4.2.22, 2.4.2.8). Catalysed by hypoxanthine phosphoribosyltransferase: hpt; xanthine phosphoribosyltransferase: tet(34) (ACSEYT_11260).
- Uracil => UMP. UMP + Diphosphate <=> Uracil + 5-Phospho-alpha-D-ribose 1-diphosphate (R00966, EC 2.4.2.9). Catalysed by uracil phosphoribosyltransferase: upp (ACSEYT_03810).
- UMP => Uridine. UMP + H2O <=> Uridine + Orthophosphate (R00963, EC 3.1.3.5, 3.1.3.-). Catalysed by 5'/3'-nucleotidase: surE; pyrimidine 5'-nucleotidase: yjjG (ACSEYT_19350).
- Uridine => UMP. ATP + Uridine <=> ADP + UMP (R00964, EC 2.7.1.48). Catalysed by uridine kinase: udk (ACSEYT_04855).
- Uridine => UMP. GTP + Uridine <=> GDP + UMP (R00968, EC 2.7.1.48). Catalysed by uridine kinase: udk.
- CMP => Cytidine. CMP + H2O <=> Cytidine + Orthophosphate (R00511, EC 3.1.3.5, 3.1.3.-). Catalysed by 5'/3'-nucleotidase: surE; pyrimidine 5'-nucleotidase: yjjG.
- Cytidine => CMP. ATP + Cytidine <=> ADP + CMP (R00513, EC 2.7.1.48). Catalysed by uridine kinase: udk.
- CMP <=> CDP. ATP + CMP <=> ADP + CDP (R00512, EC 2.7.4.25). Catalysed by CMP/dCMP kinase: cmk (ACSEYT_05030).
- Cytidine => CMP. GTP + Cytidine <=> GDP + CMP (R00517, EC 2.7.1.48). Catalysed by uridine kinase: udk.
- Cytidine => Uridine. Cytidine + H2O <=> Uridine + Ammonia (R01878, EC 3.5.4.5). Catalysed by cytidine deaminase: cdd (ACSEYT_08170).
- dUMP => dUDP. ATP + dUMP <=> ADP + dUDP (R02098, EC 2.7.4.9). Catalysed by dTMP kinase: tmk.
- dUMP => Deoxyuridine. dUMP + H2O <=> Deoxyuridine + Orthophosphate (R02102, EC 3.1.3.5, 3.1.3.89, 3.1.3.-). Catalysed by 5'/3'-nucleotidase: surE; 5'-deoxynucleotidase: yfbR; pyrimidine 5'-nucleotidase: yjjG.
- dCMP => Deoxycytidine. dCMP + H2O <=> Deoxycytidine + Orthophosphate (R01664, EC 3.1.3.5, 3.1.3.89, 3.1.3.-). Catalysed by 5'/3'-nucleotidase: surE; 5'-deoxynucleotidase: yfbR; pyrimidine 5'-nucleotidase: yjjG.
- dCMP <=> dCDP. ATP + dCMP <=> ADP + dCDP (R01665, EC 2.7.4.25). Catalysed by CMP/dCMP kinase: cmk.
- Deoxycytidine => Deoxyuridine. Deoxycytidine + H2O <=> Deoxyuridine + Ammonia (R02485, EC 3.5.4.5). Catalysed by cytidine deaminase: cdd.
- dTMP => Thymidine. dTMP + H2O <=> Thymidine + Orthophosphate (R01569, EC 3.1.3.5, 3.1.3.89, 3.1.3.-). Catalysed by 5'/3'-nucleotidase: surE; 5'-deoxynucleotidase: yfbR; pyrimidine 5'-nucleotidase: yjjG.
- Thymidine <=> Thymine. Thymidine + Orthophosphate <=> Thymine + 2-Deoxy-D-ribose 1-phosphate (R01570, EC 2.4.2.4). Catalysed by thymidine phosphorylase: deoA (ACSEYT_03235).
- dTTP => dTMP. dTTP + H2O <=> dTMP + Diphosphate (R11323, EC 3.6.1.9). Catalysed by nucleoside triphosphate diphosphatase: mazG (ACSEYT_02375).
- Adenosine <=> Adenine. Adenosine + Orthophosphate <=> Adenine + alpha-D-Ribose 1-phosphate (R01561, EC 2.4.2.1). Catalysed by purine-nucleoside phosphorylase: deoD.
- Xanthine => Xanthosine 5'-phosphate. Xanthosine 5'-phosphate + Diphosphate <=> Xanthine + 5-Phospho-alpha-D-ribose 1-diphosphate (R02142, EC 2.4.2.22, 2.4.2.8). Catalysed by hypoxanthine phosphoribosyltransferase: hpt; xanthine phosphoribosyltransferase: tet(34).
- Xanthosine 5'-phosphate => Xanthosine. Xanthosine 5'-phosphate + H2O <=> Xanthosine + Orthophosphate (R02719, EC 3.1.3.5). Catalysed by 5'/3'-nucleotidase: surE.
- Xanthosine <=> Xanthine. Xanthosine + Orthophosphate <=> Xanthine + alpha-D-Ribose 1-phosphate (R02297, EC 2.4.2.1). Catalysed by purine-nucleoside phosphorylase: deoD.
- ATP => AMP. ATP + H2O <=> AMP + Diphosphate (R00087, EC 3.6.1.9). Catalysed by nucleoside triphosphate diphosphatase: mazG.
- ATP => dATP. ATP + Formate <=> dATP + CO2 + H2O (R11634, EC 1.1.98.6). Catalysed by ribonucleoside-triphosphate reductase (formate): nrdD (ACSEYT_15230).
- GTP => GMP. GTP + H2O <=> GMP + Diphosphate (R00426, EC 3.6.1.9). Catalysed by nucleoside triphosphate diphosphatase: mazG.
- GTP => dGTP. GTP + Formate <=> dGTP + CO2 + H2O (R11633, EC 1.1.98.6). Catalysed by ribonucleoside-triphosphate reductase (formate): nrdD.
- UTP => UMP. UTP + H2O <=> UMP + Diphosphate (R00662, EC 3.6.1.9). Catalysed by nucleoside triphosphate diphosphatase: mazG.
- UTP => dUTP. UTP + Formate <=> dUTP + CO2 + H2O (R11635, EC 1.1.98.6). Catalysed by ribonucleoside-triphosphate reductase (formate): nrdD.
- CTP => CMP. CTP + H2O <=> CMP + Diphosphate (R00515, EC 3.6.1.9). Catalysed by nucleoside triphosphate diphosphatase: mazG.
- CTP => dCTP. CTP + Formate <=> dCTP + CO2 + H2O (R11636, EC 1.1.98.6). Catalysed by ribonucleoside-triphosphate reductase (formate): nrdD.
- dIDP <=> dITP. ATP + dIDP <=> ADP + dITP (R03530, EC 2.7.4.6). Catalysed by nucleoside-diphosphate kinase: ndk.
- 2'-Deoxyinosine 5'-phosphate => Deoxyinosine. 2'-Deoxyinosine 5'-phosphate + H2O <=> Deoxyinosine + Orthophosphate (R12958, EC 3.1.3.5, 3.1.3.89). Catalysed by 5'/3'-nucleotidase: surE; 5'-deoxynucleotidase: yfbR.
- Deoxyinosine <=> Hypoxanthine. Deoxyinosine + Orthophosphate <=> Hypoxanthine + 2-Deoxy-D-ribose 1-phosphate (R02748, EC 2.4.2.1). Catalysed by purine-nucleoside phosphorylase: deoD.
- IDP <=> ITP. ATP + IDP <=> ADP + ITP (R00722, EC 2.7.4.6). Catalysed by nucleoside-diphosphate kinase: ndk.
- dAMP => Deoxyadenosine. dAMP + H2O <=> Deoxyadenosine + Orthophosphate (R02088, EC 3.1.3.5, 3.1.3.89). Catalysed by 5'/3'-nucleotidase: surE; 5'-deoxynucleotidase: yfbR.
- Deoxyadenosine => Deoxyinosine. Deoxyadenosine + H2O <=> Deoxyinosine + Ammonia (R02556, EC 3.5.4.4). Catalysed by adenosine deaminase: add.
- Deoxyadenosine <=> Adenine. Deoxyadenosine + Orthophosphate <=> Adenine + 2-Deoxy-D-ribose 1-phosphate (R02557, EC 2.4.2.1). Catalysed by purine-nucleoside phosphorylase: deoD.

## Modules complete in this genome
- Adenine ribonucleotide biosynthesis, IMP => ADP,ATP (M00049)
